One subsystem of Burkholderia xenovorans LB400 SEED model (ModelSEED/ProjectNotebooks), a genome-scale metabolic model of Paraburkholderia xenovorans LB400: 12 reactions and 17 genes.

1. ATP:D-ribose-5-phosphate pyrophosphotransferase, EC 2.7.6.1
   ATP + ribose-5-phosphate ⇌ AMP + PRPP  (cytosol)
   Genes: peg.7277

2. 5-Phosphoribosylamine:pyrophosphate phosphoribosyltransferase, EC 2.4.2.14
   H2O + L-Glutamine + PRPP → PPi + L-Glutamate + 5-Phosphoribosylamine  (cytosol)
   Genes: peg.424

3. 5-Phospho-D-ribosylamine:glycine ligase (ADP-forming), EC 6.3.4.13
   ATP + Glycine + 5-Phosphoribosylamine → ADP + Phosphate + H+ + GAR  (cytosol)
   Genes: peg.88

4. glycinamide ribonucleotide transformylase, EC 2.1.2.-
   ATP + Formate + GAR → ADP + Phosphate + H+ + N-Formyl-GAR  (cytosol)
   Genes: peg.128

5. 5'-Phosphoribosylformylglycinamide:L-glutamine amido-ligase, EC 6.3.5.3
   H2O + ATP + L-Glutamine + N-Formyl-GAR → ADP + Phosphate + L-Glutamate + H+ + 5'-Phosphoribosylformylglycinamidine  (cytosol)
   Genes: (peg.2125) or (peg.2413) or (peg.3646) or (peg.5373)

6. 2-(Formamido)-N1-(5-phosphoribosyl)acetamidine cyclo-ligase, EC 6.3.3.1
   ATP + 5'-Phosphoribosylformylglycinamidine ⇌ ADP + Phosphate + H+ + AIR  (cytosol)
   Genes: peg.7472

7. 10-Formyltetrahydrofolate:5'-phosphoribosylglycinamide, EC 2.1.2.2
   10-Formyltetrahydrofolate + GAR ⇌ H+ + Tetrahydrofolate + N-Formyl-GAR  (cytosol)
   Genes: peg.5053

8. 10-Formyltetrahydrofolate:5'-phosphoribosyl-5-amino-4-, EC 2.1.2.3
   10-Formyltetrahydrofolate + AICAR ⇌ Tetrahydrofolate + FAICAR  (cytosol)
   Genes: peg.5251

9. IMP 1,2-hydrolase (decyclizing), EC 3.5.4.10
   H2O + IMP ⇌ FAICAR  (cytosol)
   Genes: peg.5251

10. 1-(5-Phospho-D-ribosyl)-5-amino-4-imidazolecarboxylate carboxy-lyase, EC 4.1.1.21
   H+ + 5'-Phosphoribosyl-4-carboxy-5-aminoimidazole → CO2 + AIR  (cytosol)
   Genes: (peg.5172) or (peg.5173)

11. 1-(5-Phosphoribosyl)-5-amino-4-carboxyimidazole:L-aspartate ligase, EC 6.3.2.6
   ATP + L-Aspartate + 5'-Phosphoribosyl-4-carboxy-5-aminoimidazole → ADP + Phosphate + 2 H+ + SAICAR  (cytosol)
   Genes: peg.5174

12. 1-(5'-Phosphoribosyl)-5-amino-4-(N-succinocarboxamide)-imidazole, EC 4.3.2.2
   SAICAR ⇌ Fumarate + AICAR  (cytosol)
   Genes: (peg.2070) or (peg.3776) or (peg.5276)

Genes: peg.2125, peg.2413, peg.3646, peg.5373, peg.7472, peg.424, peg.7277, peg.128, peg.5251, peg.5172, peg.5173, peg.5053, peg.88, peg.2070, peg.3776, peg.5276, peg.5174

Subsystem: De Novo Purine Biosynthesis